Serine Biosynthesis in Staphylococcus aureus subsp. aureus JH9
Subsystem of Staphylococcus_aureus_subsp._aureus_JH9_SEED_model (yw595/SEED), a genome-scale metabolic model of Staphylococcus aureus subsp. aureus JH9. It holds 3 reactions and 3 genes.

1. 3-Phospho-D-glycerate:NAD+ 2-oxidoreductase (rxn01101), EC 1.1.1.95
   NAD + 3-Phosphoglycerate <-> NADH + H+ + 3-Phosphonooxypyruvate  (cytosol)
   Genes: peg.1732

2. 3-Phosphoserine:2-oxoglutarate aminotransferase (rxn02914), EC 2.6.1.52
   2-Oxoglutarate + phosphoserine <-> L-Glutamate + 3-Phosphonooxypyruvate  (cytosol)
   Genes: peg.1731

3. L-O-Phosphoserine phosphohydrolase (rxn00420), EC 3.1.3.3
   H2O + phosphoserine -> Phosphate + L-Serine + H+  (cytosol)
   Genes: peg.1617